Fatty acid biosynthesis in an organism or community that the file does not name
Subsystem of iJM658 (Fxe/biomodels), a genome-scale metabolic model of an organism or community that the file does not name. It holds 25 reactions and 14 genes.

1. acetyl-CoA carboxylase
   HCO3 + ACCOA + ATP -> PI + H + ADP + MALCOA  (cytosol)
   Genes: CgS9114_13471

2. [acyl-carrier-protein] S-malonyltransferase (mdcH)
   ACP + MALCOA <-> MALACP + COA  (cytosol)
   Genes: CgS9114_05862

3. fatty acid synthase
   6 MALACP + ACACP + 18 H + 12 NADPH -> 6 ACP + C140ACP + 6 CO2 + 6 H2O + 12 NADP  (cytosol)
   Genes: CgS9114_12015 or CgS9114_13720

4. 3-oxoacyl-[acyl-carrier-protein] synthase III (fabH)
   ACP + ACCOA -> ACACP + COA  (cytosol)

5. fatty acid synthase
   7 MALACP + ACACP + 21 H + 14 NADPH -> 7 ACP + 7 CO2 + C160ACP + 7 H2O + 14 NADP  (cytosol)
   Genes: CgS9114_12015 or CgS9114_13720

6. ACP acetyltransferase
   ACP + PROPCOA <-> COA + PROPACP  (cytosol)

7. fatty acid synthase
   6 MALACP + PROPACP + 18 H + 12 NADPH -> 6 ACP + 6 CO2 + 6 H2O + 12 NADP + C150ACP  (cytosol)
   Genes: CgS9114_12015 or CgS9114_13720

8. fatty acid synthase
   8 MALACP + ACACP + 24 H + 16 NADPH -> 8 ACP + 8 CO2 + 8 H2O + 16 NADP + C180ACP  (cytosol)
   Genes: CgS9114_12015 or CgS9114_13720

9. fatty acid synthase
   7 MALACP + ACACP + 20 H + 13 NADPH -> 7 ACP + 7 CO2 + C161ACP + 7 H2O + 13 NADP  (cytosol)
   Genes: CgS9114_12015 or CgS9114_13720

10. fatty acid synthase
   8 MALACP + ACACP + 23 H + 15 NADPH -> 8 ACP + 8 CO2 + 8 H2O + 15 NADP + C181ACP  (cytosol)
   Genes: CgS9114_12015 or CgS9114_13720

11. glutaryl-[acp] methyl ester biosynthesis
   MALACP + 3 H + 2 NADPH + MMEACP -> ACP + CO2 + H2O + 2 NADP + GMEACP  (cytosol)
   Genes: CgS9114_12015 or CgS9114_13720

12. pimelyl-[acyl-carrier protein] methyl ester biosynthesis
   2 MALACP + 6 H + 4 NADPH + MMEACP -> 2 ACP + 2 CO2 + 2 H2O + 4 NADP + PMEACP  (cytosol)
   Genes: CgS9114_12015 or CgS9114_13720

13. Acetyl-CoA carboxylase
   accoa + CBCCP <-> BCCP + MALCOA  (cytosol)

14. Biotin carboxylase
   CO2 + BCCP + H2O + ATP -> PI + CBCCP + 2 H + ADP  (cytosol)

15. Tetradecanoyl-[acyl-carrier protein]:malonyl-CoA, EC 1.3.1.10, 2.3.1.85
   TMRS2EACP + H + NADPH -> C140ACP + NADP  (cytosol)
   Genes: CgS9114_07841

16. Decanoyl-[acyl-carrier protein]:malonyl-CoA, EC 1.3.1.10, 2.3.1.85
   H + NADPH + 2TDEACP -> NADP + C100ACP  (cytosol)
   Genes: CgS9114_07841

17. (3R)-3-Hydroxyhexanoyl-[acyl-carrier-protein]:NADP+ oxidoreductase
   NADP + 3HHACP <-> 3OXHACP + H + NADPH  (cytosol)
   Genes: (((((((CgS9114_05962 or CgS9114_02018) or CgS9114_04155) or CgS9114_15108) or CgS9114_08546) or CgS9114_08551) or CgS9114_13381) or CgS9114_10952) or CgS9114_08726

18. (3R)-3-Hydroxydodecanoyl-[acyl-carrier-protein]:NADP+ oxidoreductase
   3HDDACP + NADP <-> 3OXDDACP + H + NADPH  (cytosol)
   Genes: (((((((CgS9114_05962 or CgS9114_02018) or CgS9114_04155) or CgS9114_15108) or CgS9114_08546) or CgS9114_08551) or CgS9114_13381) or CgS9114_10952) or CgS9114_08726

19. (3R)-3-Hydroxypalmitoyl-[acyl-carrier-protein]:NADP+ oxidoreductase
   NADP + 3HPAACP <-> 3OXHDACP + H + NADPH  (cytosol)
   Genes: (((((((CgS9114_05962 or CgS9114_02018) or CgS9114_04155) or CgS9114_15108) or CgS9114_08546) or CgS9114_08551) or CgS9114_13381) or CgS9114_10952) or CgS9114_08726

20. Dodecanoyl-[acyl-carrier protein]: malonyl-CoA, EC 1.3.1.10, 1.3.1.39, 2.3.1.85
   2TDDACP + H + NADPH -> NADP + C120ACP  (cytosol)
   Genes: CgS9114_07841

21. Butyryl-[acyl-carrier protein]:malonyl-CoA, EC 1.3.1.10
   2BEACP + H + NADPH -> BUTACP + NADP  (cytosol)
   Genes: CgS9114_07841

22. (3R)-3-Hydroxybutanoyl-[acyl-carrier protein]:NADP+ oxidoreductase
   NADP + 3HBACP <-> H + NADPH + ACTACP  (cytosol)
   Genes: (((((((CgS9114_05962 or CgS9114_02018) or CgS9114_04155) or CgS9114_15108) or CgS9114_08546) or CgS9114_08551) or CgS9114_13381) or CgS9114_10952) or CgS9114_08726

23. (3R)-3-Hydroxydecanoyl-[acyl-carrier-protein]:NADP+ oxidoreductase
   NADP + 3HDEACP <-> 3OXDEACP + H + NADPH  (cytosol)
   Genes: (((((((CgS9114_05962 or CgS9114_02018) or CgS9114_04155) or CgS9114_15108) or CgS9114_08546) or CgS9114_08551) or CgS9114_13381) or CgS9114_10952) or CgS9114_08726

24. Hexanoyl-[acyl-carrier protein]:oxoacyl- and enoyl-reducing and, EC 1.3.1.10, 1.3.1.39, 2.3.1.85
   2THEACP + H + NADPH -> NADP + HEXACP  (cytosol)
   Genes: CgS9114_07841

25. (3R)-3-Hydroxytetradecanoyl-[acyl-carrier-protein]:NADP+
   NADP + MOTDACP <-> 3OXTDACP + H + NADPH  (cytosol)
   Genes: (((((((CgS9114_05962 or CgS9114_02018) or CgS9114_04155) or CgS9114_15108) or CgS9114_08546) or CgS9114_08551) or CgS9114_13381) or CgS9114_10952) or CgS9114_08726

Genes: CgS9114_13471, CgS9114_05862, CgS9114_12015, CgS9114_13720, CgS9114_07841, CgS9114_05962, CgS9114_02018, CgS9114_04155, CgS9114_15108, CgS9114_08546, CgS9114_08551, CgS9114_13381, CgS9114_10952, CgS9114_08726